One subsystem of KBase model GCF_000023205.1, a genome-scale metabolic model of Micrococcus luteus NCTC 2665: 5 reactions and 11 genes.
The model file names no subsystems; reactions are grouped by the subsystem or pathway that their identifiers have in BiGG, VMH, KEGG or MetaCyc, so a group may be only a fragment of its pathway.

reaction | equation | compartment | EC | gene rule | PMID
(S)-3-Hydroxybutanoyl-CoA:NAD+ oxidoreductase | NAD + (S)-3-Hydroxybutyryl-CoA <=> NADH + H+ + Acetoacetyl-CoA | cytosol | 1.1.1.211, 1.1.1.35 | MLUT_RS17995 and MLUT_RS21600 | -
Acetyl-CoA:acetyl-CoA C-acetyltransferase | 2 Acetyl-CoA <=> CoA + Acetoacetyl-CoA | cytosol | 2.3.1.9 | (MLUT_RS15335 and MLUT_RS17375 and MLUT_RS21560 and MLUT_RS21235) or (MLUT_RS15335 and MLUT_RS17375 and MLUT_RS21560 and MLUT_RS21235) | -
(S)-3-Hydroxybutanoyl-CoA 3-epimerase | (S)-3-Hydroxybutyryl-CoA <=> (R)-3-Hydroxybutanoyl-CoA | cytosol | 5.1.2.3 | MLUT_RS17995 | -
(S)-3-Hydroxybutanoyl-CoA hydro-lyase | (S)-3-Hydroxybutyryl-CoA <=> H2O + Crotonyl-CoA | cytosol | 4.2.1.-, 4.2.1.17, 4.2.1.55 | MLUT_RS21250 and MLUT_RS21550 and MLUT_RS17995 and MLUT_RS21565 and MLUT_RS12975 | -
Butanoyl-CoA:oxygen 2-oxidoreductase | Crotonyl-CoA + FADH2 => FAD + H+ + Butyryl-CoA | cytosol | 1.3.3.6, 1.3.8.1, 1.3.99.- | MLUT_RS14980 | -

Subsystem: Fatty Acid Degradation